Soybean_GSMM (LucianaMartins26/DielModels): Reactions with no subsystem (part 2 of 3)
Organism: an organism or community that the file does not name
482 reactions and 1056 genes.

reaction | equation | compartment | EC | gene rule | PMID
3-Hydroxy-2-methylpropanoyl-CoA hydrolase | 3-hydroxy-isobutanoyl-CoA + H2O → 3-hydroxy-isobutyrate + CoA + H+ | cytosol | - | GN7V-64460 or GN7V-58104 or GN7V-61313 or GN7V-56036 or GN7V-61172 or GN7V-42927 or GN7V-60892 or GN7V-41486 or GN7V-46899 | -
RXN-13397 | (-)-vetispiradiene + 2 NADPH + 2 oxygen + 2 H+ → solavetivone + 2 NADP+ + 3 H2O | cytosol | - | GN7V-50916 or GN7V-57284 or GN7V-58041 or GN7V-60245 or GN7V-51836 or GN7V-63708 or GN7V-52476 or GN7V-47294 or GN7V-45415 or GN7V-61179 or GN7V-45241 or GN7V-45151 or GN7V-57112 or GN7V-59282 or GN7V-51840 or GN7V-44841 or GN7V-62758 or GN7V-56132 or GN7V-44716 or GN7V-50215 or GN7V-56054 or GN7V-49389 or GN7V-61341 or GN7V-52004 or GN7V-43073 or GN7V-48167 or GN7V-42165 or GN7V-47864 or GN7V-47967 or GN7V-53480 or GN7V-46981 or GN7V-52571 or GN7V-46773 or GN7V-40560 or GN7V-54548 | -
pheophorbide-a hydrolase | pheophorbide a + H2O → C-132-carboxypyropheophorbide a + methanol | cytosol | - | - | -
R08976 | C-132-carboxypyropheophorbide a → CO2 + pyropheophorbide a | cytosol | - | GN7V-54651 or GN7V-45875 | -
anthraniloyl-CoA:methanol O-anthraniloyltransferase | anthraniloyl-CoA + methanol → CoA + O-methyl anthranilate | cytosol | - | GN7V-59101 | -
Glycerophosphodiester phosphodiesterase (Glycerophosphoglycerol) | glycerophosphoglycerol + H2O → sn-glycerol 3-phosphate + Glycerol + H+ | cytosol | - | - | -
Glycerol-3P_biomass | 3 ATP + sn-glycerol 3-phosphate → 3 AMP + 3 diphosphate + 3 H+ + phosphate | cytosol | - | - | -
RXN-13398 | chlorophyllide a + 2 NADPH + 2 oxygen + 3 H+ → chlorophyllide b + 2 NADP+ + 3 H2O | cytosol | - | GN7V-45673 or GN7V-48871 or GN7V-51149 or GN7V-59185 or GN7V-61387 | -
β-L-arabinofuranosidase | β-L-arabinofuranosyl-(1→2)-β-L-arabinofuranose + H2O → 2 β-L-arabinofuranose | cytosol | - | GN7V-65352 or GN7V-66920 | -
RXN-14195_c | dATP + 2 H2O → dAMP + 2 H+ + 2 phosphate | cytosol | - | - | -
lupeol 28-oxidase | lupeol + 3 NADPH + 3 oxygen + 3 H+ → betulinate + 3 NADP+ + 4 H2O | cytosol | - | GN7V-49388 or GN7V-47245 or GN7V-47142 or GN7V-65190 | -
RXN-14198_c | dCTP + 2 H2O → dCMP + 2 H+ + 2 phosphate | cytosol | - | - | -
RXN-14754_c | (S)-sakuranetin + NADPH + oxygen + H+ → carthamidin-7-methyl ether + NADP+ + H2O | cytosol | - | GN7V-58429 or GN7V-58024 or GN7V-57770 or GN7V-45294 or GN7V-63290 or GN7V-60247 or GN7V-50235 or GN7V-61936 or GN7V-62032 or GN7V-49993 or GN7V-49092 or GN7V-49024 or GN7V-55615 or GN7V-59655 or GN7V-47297 or GN7V-47270 or GN7V-40619 or GN7V-64569 | -
RXN-14199_c | dUTP + 2 H2O → dUMP + 2 H+ + 2 phosphate | cytosol | - | - | -
RXN-15029 | aurachin C + NADPH + oxygen + H+ → aurachin C epoxide + NADP+ + H2O | cytosol | - | GN7V-51284 or GN7V-46480 or GN7V-64983 or GN7V-66849 | -
RXN-14200_c | TTP + 2 H2O → 2 H+ + 2 phosphate + dTMP | cytosol | - | - | -
RXN-15029 | aurachin C + NADH + oxygen + H+ → aurachin C epoxide + NAD + H2O | cytosol | - | GN7V-51284 or GN7V-46480 or GN7V-64983 or GN7V-66849 | -
GTP diphosphohydrolase | GTP + 2 H2O → GMP + 2 H+ + 2 phosphate | cytosol | - | - | -
RXN-15325_c | miltiradiene + 2 NADPH + 2 oxygen + 2 H+ → ferruginol + 2 NADP+ + 3 H2O | cytosol | - | GN7V-42857 | -
RXN-14208_c | dGTP + 2 H2O → dGMP + 2 H+ + 2 phosphate | cytosol | - | - | -
AA oxidase | 4 L-ascorbate + oxygen + 4 H+ → 4 monodehydroascorbate radical + 2 H2O | cytosol | - | GN7V-57447 or GN7V-64865 or GN7V-65132 or GN7V-65763 or GN7V-67081 or GN7V-41165 or GN7V-43327 or GN7V-44413 or GN7V-44943 or GN7V-46078 or GN7V-46284 or GN7V-46719 or GN7V-46888 or GN7V-47961 or GN7V-48323 or GN7V-50015 or GN7V-50126 or GN7V-50339 or GN7V-50827 or GN7V-51494 or GN7V-54886 or GN7V-56941 or GN7V-57451 or GN7V-58255 or GN7V-58366 or GN7V-58802 or GN7V-59112 or GN7V-59662 or GN7V-60330 or GN7V-61726 or GN7V-62304 | -
nucleoside-triphosphatase (dATP) | dATP + H2O → dADP + H+ + phosphate | cytosol | - | - | -
ADPase | dADP + H2O → dAMP + H+ + phosphate | cytosol | - | - | -
rxn02735 | UDP-4-dehydro-6-deoxy-D-glucose + NADPH + H+ → NADP+ + UDP-L-rhamnose | cytosol | - | GN7V-50085 or GN7V-49040 or GN7V-63844 | -
RXN-6841_c | FAD + sn-glycerol 3-phosphate + H+ → dihydroxyacetone phosphate + FADH2 | cytosol | - | GN7V-48990 or GN7V-63767 or GN7V-53382 | -
RXN-7622 | NADPH + 4-hydroxyphenylpyruvate + H+ → (R)-3-(4-hydroxyphenyl)lactate + NADP+ | cytosol | - | GN7V-42787 or GN7V-43311 | -
RXN-7622 | NADH + 4-hydroxyphenylpyruvate + H+ → (R)-3-(4-hydroxyphenyl)lactate + NAD | cytosol | - | GN7V-42787 or GN7V-43311 | -
RXN-7876 | sitosterol + NADPH + oxygen + H+ → (22α)-hydroxy-sitosterol + NADP+ + H2O | cytosol | - | GN7V-44370 or GN7V-53160 or GN7V-60982 or GN7V-61720 or GN7V-61889 | -
nucleoside-triphosphatase (dCTP) | dCTP + H2O → dCDP + H+ + phosphate | cytosol | - | - | -
RXN-7877 | isofucosterol + NADPH + oxygen + H+ → (22α)-hydroxy-isofucosterol + NADP+ + H2O | cytosol | - | GN7V-44370 or GN7V-53160 or GN7V-60982 or GN7V-61720 or GN7V-61889 | -
nucleoside-triphosphatase (dGTP) | dGTP + H2O → dGDP + H+ + phosphate | cytosol | - | - | -
nucleoside-diphosphatase (dGDP) | dGDP + H2O → dGMP + H+ + phosphate | cytosol | - | - | -
RXN-7878 | cholestanol + NADPH + oxygen + H+ → (22α)-hydroxy-cholestanol + NADP+ + H2O | cytosol | - | GN7V-44370 or GN7V-53160 or GN7V-60982 or GN7V-61720 or GN7V-61889 | -
ADPase | dUDP + H2O → dUMP + H+ + phosphate | cytosol | - | - | -
RXN-7968 | 3-dehydroshikimate + NADPH + H+ → NADP+ + shikimate | cytosol | - | - | -
RXN-7968 | 3-dehydroshikimate + NADH + H+ → NAD + shikimate | cytosol | - | - | -
zeaxanthin epoxidase | zeaxanthin + NADPH + oxygen + H+ → antheraxanthin + NADP+ + H2O | cytosol | - | GN7V-65084 or GN7V-65254 or GN7V-40637 or GN7V-42136 or GN7V-52084 or GN7V-52462 or GN7V-52835 or GN7V-55112 or GN7V-55376 or GN7V-55781 or GN7V-59812 or GN7V-62904 or GN7V-64166 | -
antheraxanthin epoxidase | antheraxanthin + NADPH + oxygen + H+ → violaxanthin + NADP+ + H2O | cytosol | - | GN7V-65084 or GN7V-65254 or GN7V-40637 or GN7V-42136 or GN7V-52084 or GN7V-52462 or GN7V-52835 or GN7V-55112 or GN7V-55376 or GN7V-55781 or GN7V-59812 or GN7V-62904 or GN7V-64166 | -
RXN-14455_c | ATP + H2O → ADP + H+ + phosphate | cytosol | - | GN7V-64328 or GN7V-63763 or GN7V-59912 or GN7V-41546 or GN7V-57903 or GN7V-59410 or GN7V-43329 or GN7V-44929 or GN7V-43906 or GN7V-57721 or GN7V-48088 | -
zeaxanthin epoxidase | zeaxanthin + NADH + oxygen + H+ → antheraxanthin + NAD + H2O | cytosol | - | GN7V-65084 or GN7V-65254 or GN7V-40637 or GN7V-42136 or GN7V-52084 or GN7V-52462 or GN7V-52835 or GN7V-55112 or GN7V-55376 or GN7V-55781 or GN7V-59812 or GN7V-62904 or GN7V-64166 | -
antheraxanthin epoxidase | antheraxanthin + NADH + oxygen + H+ → violaxanthin + NAD + H2O | cytosol | - | GN7V-65084 or GN7V-65254 or GN7V-40637 or GN7V-42136 or GN7V-52084 or GN7V-52462 or GN7V-52835 or GN7V-55112 or GN7V-55376 or GN7V-55781 or GN7V-59812 or GN7V-62904 or GN7V-64166 | -
phospho-L-threonine phosphatase (periplasmic) | L-threonine 3-O-phosphate + H2O → phosphate + L-Threonine | cytosol | - | GN7V-64113 or GN7V-53619 | -
RXN-14704_c | N7-methylguanosine 5'-phosphate + H2O → N7-methylguanosine + phosphate | cytosol | - | GN7V-52353 | -
ecdysone-phosphate phosphatase | ecdysone 22-phosphate + H2O → ecdysone + phosphate | cytosol | - | GN7V-66427 | -
RXN-14912_c | 1-18:1-2-16:0-monogalactosyldiacylglycerol + H2O → sn-1-lyso-2-16:0-monogalactosyldiacylglycerol + oleate + H+ | cytosol | - | GN7V-65342 or GN7V-65399 or GN7V-65601 or GN7V-66021 or GN7V-66032 or GN7V-66466 or GN7V-66696 | -
RXN-8315_c | H+ + Sulfite ⇌ bisulfite | cytosol | - | - | -
RXN-9565 | (2E)-2-butylidene-4-hydroxy-5-methyl-3(2H)-furanone + NADPH + H+ → 2-butyl-4-hydroxy-5-methyl-3(2H)-furanone + NADP+ | cytosol | - | GN7V-47354 or GN7V-50974 or GN7V-53474 or GN7V-56002 or GN7V-60475 | -
RXN-9567 | (2E)-4-hydroxy-5-methyl-2-propylidene-3(2H)-furanone + NADPH + H+ → 4-hydroxy-5-methyl-2-propyl-3(2H)-furanone + NADP+ | cytosol | - | GN7V-47354 or GN7V-50974 or GN7V-53474 or GN7V-56002 or GN7V-60475 | -
RXN-9703 | Linoleate + NADPH + oxygen + H+ → (+)-vernolate + NADP+ + H2O | cytosol | - | GN7V-49512 or GN7V-52104 or GN7V-57888 or GN7V-51489 or GN7V-42123 or GN7V-63356 or GN7V-42317 or GN7V-60429 or GN7V-48384 or GN7V-54045 or GN7V-46753 or GN7V-40738 or GN7V-66970 | -
aryl-aldehyde:oxygen oxidoreductase | benzaldehyde + oxygen + H2O → benzoate + hydrogen peroxide + H+ | cytosol | - | GN7V-61118 or GN7V-60025 or GN7V-53701 | -
RXN-10886 | ATP + benzoate + L-glutamate → AMP + N-benzoyl-L-glutamate + diphosphate + H+ | cytosol | - | GN7V-66503 or GN7V-57762 | -
RXN-9703 | Linoleate + NADH + oxygen + H+ → (+)-vernolate + NAD + H2O | cytosol | - | GN7V-49512 or GN7V-52104 or GN7V-57888 or GN7V-51489 or GN7V-42123 or GN7V-63356 or GN7V-42317 or GN7V-60429 or GN7V-48384 or GN7V-54045 or GN7V-46753 or GN7V-40738 or GN7V-66970 | -
RXN-8090 | 1-naphthaldehyde + oxygen + H2O → 1-naphthoate + hydrogen peroxide + H+ | cytosol | - | GN7V-61118 or GN7V-60025 or GN7V-53701 | -
RXN-9944 | an oxidized thioredoxin + 2 H+ + 2 a reduced ferredoxin → 2 an oxidized ferredoxin + a reduced thioredoxin | cytosol | - | GN7V-66867 or GN7V-67232 or GN7V-52955 or GN7V-60871 | -
RXN0-267 | hydrogen peroxide + a reduced thioredoxin → an oxidized thioredoxin + 2 H2O | cytosol | - | - | -
RXN-8091 | protocatechualdehyde + oxygen + H2O → protocatechuate + hydrogen peroxide + H+ | cytosol | - | - | -
RXN0-5330 | NADH + H+ + an ubiquinone → NAD + an ubiquinol | cytosol | - | GN7V-58428 or GN7V-45650 or GN7V-63423 or GN7V-44520 or GN7V-62194 or GN7V-62049 or GN7V-43963 or GN7V-43845 or GN7V-55833 or GN7V-61933 or GN7V-42805 or GN7V-41653 or GN7V-47605 or GN7V-53288 or GN7V-64914 or GN7V-64985 or GN7V-65231 or GN7V-65255 or GN7V-65277 or GN7V-65322 or GN7V-65435 or GN7V-65471 or GN7V-66053 or GN7V-66880 | -
RXN0-5330 | NADPH + H+ + an ubiquinone → NADP+ + an ubiquinol | cytosol | - | GN7V-58428 or GN7V-45650 or GN7V-63423 or GN7V-44520 or GN7V-62194 or GN7V-62049 or GN7V-43963 or GN7V-43845 or GN7V-55833 or GN7V-61933 or GN7V-42805 or GN7V-41653 or GN7V-47605 or GN7V-53288 or GN7V-64914 or GN7V-64985 or GN7V-65231 or GN7V-65255 or GN7V-65277 or GN7V-65322 or GN7V-65435 or GN7V-65471 or GN7V-66053 or GN7V-66880 | -
thiamin triphosphate synthase | H+ + phosphate + TPP → thiamin triphosphate + H2O | cytosol | - | GN7V-65344 | -
RXN-8092 | Acetaldehyde + oxygen + H2O → Acetate + hydrogen peroxide + H+ | cytosol | - | - | -
CrtZ | all-trans-β-carotene + 2 NADH + 2 oxygen + 2 H+ → zeaxanthin + 2 NAD + 2 H2O | cytosol | - | GN7V-52245 or GN7V-51829 or GN7V-42433 or GN7V-57934 or GN7V-64587 | -
RXN-8094 | heptanal + oxygen + H2O → heptanoate + hydrogen peroxide + H+ | cytosol | - | - | -
RXNQT-4386_c | dipalmitoyl phosphatidate + CTP + H+ → CDP-1,2-dipalmitoylglycerol + diphosphate | cytosol | - | GN7V-64996 or GN7V-65023 | -
RXNQT-4393_c | CDP-1,2-dipalmitoylglycerol + sn-glycerol 3-phosphate → CMP + 1,2-dipalmitoyl-phosphatidylglycerol-phosphate + H+ | cytosol | - | GN7V-43540 or GN7V-51325 | -
RXNQT-4387_c | 1-18:1-2-18:1-phosphatidate + CTP + H+ → CDP-1-18:1(9Z)-2-18:1(9Z)-glycerol + diphosphate | cytosol | - | GN7V-64996 or GN7V-65023 | -
Sucrose_tx | Pumped-PROTON ⇌ H+ + sucrose | cytosol | - | - | -
ADPRibase-Mn | CDP-choline + H2O → CMP + phosphocholine + 2 H+ | cytosol | - | GN7V-43267 or GN7V-51997 or GN7V-57560 or GN7V-58090 or GN7V-60814 or GN7V-44671 or GN7V-44283 or GN7V-48534 or GN7V-56133 or GN7V-55516 or GN7V-42929 or GN7V-42526 or GN7V-42049 or GN7V-41469 or GN7V-65185 or GN7V-46601 or GN7V-46975 or GN7V-54403 or GN7V-60608 | -
myristoyl-CoA hydrolase | myristoyl-CoA + H2O → CoA + myristate + H+ | cytosol | - | - | -
decanoyl-CoA hydrolase | decanoyl-CoA + H2O → CoA + decanoate + H+ | cytosol | - | - | -
glutathione export via ABC system (cytoplasm to periplasm) | ATP + H2O → ADP + H+ + phosphate | cytosol | - | GN7V-65145 or GN7V-65933 or GN7V-66469 or GN7V-66678 or GN7V-67082 | -
Nucleoside triphosphate pyrophosphorylase (datp) | dATP + H2O → dAMP + diphosphate + H+ | cytosol | - | - | -
L-cysteine export via ABC system (cytoplasm to periplasm) | ATP + H2O → ADP + H+ + phosphate | cytosol | - | GN7V-65145 or GN7V-65933 or GN7V-66469 or GN7V-66678 or GN7V-67082 | -
RXN0-5001_c | H2O + XYLAN → a D-xylopyranose | cytosol | - | GN7V-50077 or GN7V-49676 or GN7V-47116 | -
RXN-14503_c | aldehydo-D-xylose ⇌ a D-xylopyranose | cytosol | - | - | -
Nucleoside triphosphate pyrophosphorylase (dttp) | TTP + H2O → diphosphate + H+ + dTMP | cytosol | - | - | -
RXN0-5185 | D-gluconate 6-phosphate + H2O → D-gluconate + phosphate | cytosol | - | GN7V-49321 or GN7V-43544 or GN7V-42958 or GN7V-42150 or GN7V-46716 or GN7V-58640 | -
rxn12188 | β-D-fructofuranose 1-phosphate + H2O → β-D-fructofuranose + phosphate | cytosol | - | GN7V-65526 or GN7V-66495 or GN7V-67124 or GN7V-67212 | -
Zinc (Zn+2) ABC transporter | ATP + H2O → ADP + H+ + phosphate | cytosol | - | GN7V-57359 or GN7V-41128 or GN7V-62576 | -
RXN0-7079_c | m7GTP + H2O → N7-methylguanosine 5'-phosphate + diphosphate + H+ | cytosol | - | GN7V-65055 or GN7V-65953 | -
RXNQT-3_c | Glutaconic acid + H2O → (R)-2-Hydroxyglutarate | cytosol | - | - | -
RXNQT-4143_c | GSH + H2O → L-cysteinyl-glycine + L-glutamate | cytosol | - | GN7V-52966 or GN7V-44731 or GN7V-54697 or GN7V-59635 or GN7V-46518 | -
RXN-10884 | ATP + L-glutamate + ABEE → AMP + p-aminobenzoyl glutamate + diphosphate + H+ | cytosol | - | GN7V-66503 or GN7V-57762 | -
RXN-10885 | ATP + L-glutamate + vanillate → AMP + N-vanillate-L-glutamate + diphosphate + H+ | cytosol | - | GN7V-66503 or GN7V-57762 | -
RXN-10887 | 4-Hydroxybenzoate + ATP + L-glutamate → AMP + N-(4-hydroxybenzoyl)-L-glutamate + diphosphate + H+ | cytosol | - | GN7V-66503 or GN7V-57762 | -
RXNQT-4306_c | GSH + H2O → Glycine + gamma-Glutamylcysteine | cytosol | - | - | -
RXN-10429 | ATP + Glycine + indole-3-acetate → AMP + indole-3-acetyl-glycine + diphosphate + H+ | cytosol | - | GN7V-48221 or GN7V-60575 or GN7V-41233 or GN7V-45715 or GN7V-57180 or GN7V-44607 or GN7V-64086 or GN7V-54942 or GN7V-45895 or GN7V-47327 or GN7V-52665 or GN7V-52818 or GN7V-56245 or GN7V-57130 or GN7V-60248 or GN7V-60912 | -
RXNQT-4305_c | gamma-Glutamylcysteine → 5-Oxoproline + L-cysteine | cytosol | - | - | -
RXNQT-4395_c | dipalmitoyl phosphatidate + H2O → 1,2-dipalmitoylglycerol + phosphate | cytosol | - | GN7V-61388 or GN7V-58093 or GN7V-49812 or GN7V-41217 | -
S-Adenosyl-L-homocysteine aminohydrolase | S-adenosyl-L-homocysteine + H2O → ammonium + S-Inosyl-L-homocysteine | cytosol | - | GN7V-46210 | -
Triphosphate phosphohydrolase | PPPi + H2O → diphosphate + phosphate | cytosol | - | GN7V-64672 or GN7V-65364 or GN7V-65498 or GN7V-67288 | -
Verbascose-Degradation_c | verbascose + H2O → α-D-galactose + stachyose | cytosol | - | - | -
RXN-13735_c | hexadecanedioyl-CoA + sn-glycerol 3-phosphate → CoA + sn-2-C16:0-DCA-LPA | cytosol | - | GN7V-63957 or GN7V-53366 | -
RXN-13736_c | docosanoyl-CoA + sn-glycerol 3-phosphate → CoA + 2-docosanoyl-glycerol 3-phosphate | cytosol | - | GN7V-63957 or GN7V-53366 | -
RXN-13803_c | ω-hydroxy-C22:0-CoA + sn-glycerol 3-phosphate → CoA + 2-ω-hydroxy-C22:0-LPA | cytosol | - | GN7V-63957 or GN7V-53366 | -
RXN-13805_c | hexadecanedioyl-CoA + sn-glycerol 3-phosphate → CoA + 1-C16:0-α,ω-dicarboxyl-2-lysophosphatidate | cytosol | - | GN7V-63957 or GN7V-53366 | -
RXNQT-4382_c | sn-glycerol 3-phosphate + palmitoyl-CoA → 1-palmitoylglycerol 3-phosphate + CoA | cytosol | - | GN7V-57188 or GN7V-61703 or GN7V-60919 or GN7V-58437 or GN7V-56162 or GN7V-48977 or GN7V-46968 or GN7V-60861 or GN7V-64377 or GN7V-63012 or GN7V-55633 or GN7V-41279 | -
RXNQT-4383_c | sn-glycerol 3-phosphate + stearoyl-CoA → CoA + 1-octadecanoyl-sn-glycerol 3-phosphate | cytosol | - | GN7V-57188 or GN7V-61703 or GN7V-60919 or GN7V-58437 or GN7V-56162 or GN7V-48977 or GN7V-46968 or GN7V-60861 or GN7V-64377 or GN7V-63012 or GN7V-55633 or GN7V-41279 | -
RXNQT-4385_c | sn-glycerol 3-phosphate + oleoyl-CoA → CoA + 1-oleyl-2-lyso-phosphatidate | cytosol | - | GN7V-57188 or GN7V-61703 or GN7V-60919 or GN7V-58437 or GN7V-56162 or GN7V-48977 or GN7V-46968 or GN7V-60861 or GN7V-64377 or GN7V-63012 or GN7V-55633 or GN7V-41279 | -
TAG_biomass | 3 ATP + sn-glycerol 3-phosphate + 3 palmitate → 3 AMP + 3 diphosphate + 3 H+ + phosphate | cytosol | - | - | -
TSA-REDUCT-RXN | Glycerate + NAD → NADH + H+ + tartronate semialdehyde | cytosol | - | GN7V-46672 or GN7V-55171 or GN7V-56970 | -
RXN-9559 | norfuraneol + formaldehyde → 4-hydroxy-5-methyl-2-methylene-3(2H)-furanone + H2O | cytosol | - | - | -
RXN0-985 | 2-oxoglutarate + N3-methylcytosine + oxygen → CO2 + cytosine + formaldehyde + H+ + succinate | cytosol | - | GN7V-64756 or GN7V-64857 or GN7V-65121 | -
RXN0-986 | 1-ethyladenine + 2-oxoglutarate + oxygen → Acetaldehyde + adenine + CO2 + succinate | cytosol | - | GN7V-64756 or GN7V-64857 or GN7V-65121 | -
Thymine,2-oxoglutarate:oxygen oxidoreductase (7-hydroxylating) | 2-oxoglutarate + oxygen + thymine → CO2 + 5-hydroxymethyluracil + succinate | cytosol | - | GN7V-52810 or GN7V-62046 | -
1.14.13.87-RXN | (2S)-liquiritigenin + NADPH + oxygen → licodione + NADP+ + H2O | cytosol | - | - | -
1.14.13.87-RXN | (2S)-liquiritigenin + NADH + oxygen → licodione + NAD + H2O | cytosol | - | - | -
hexadecanal:NAD+ oxidoreductase (CoA-acylating) | CoA + NAD + palmitaldehyde → NADH + palmitoyl-CoA + H+ | cytosol | - | GN7V-60693 or GN7V-66178 | -
1.5.1.25-RXN | NAD + thiomorpholine-3-carboxylate → 3,4-dehydrothiomorpholine-3-carboxylate + NADH + 2 H+ | cytosol | - | GN7V-64619 or GN7V-65266 | -
S-adenosyl-L-methionine:(E)-prop-1-ene-1,2,3-tricarboxylate | trans-aconitate + S-adenosyl-L-methionine → S-adenosyl-L-homocysteine + (E)-2-(methoxycarbonylmethyl)butenedioate | cytosol | - | GN7V-65770 | -
Feruloyl-CoA:quinate O-(hydroxycinnamoyl)transferase | feruloyl-CoA + L-quinate → CoA + O-feruloylquinate | cytosol | - | GN7V-58092 or GN7V-65366 or GN7V-65445 or GN7V-59236 | -
UDPglucose:trans-4-hydroxycinnamate 4-O-beta-D-glucosyltransferase | 4-coumarate + UDP-α-D-glucose → 4-O-β-D-glucosyl-4-hydroxycinnamate + H+ + UDP | cytosol | - | GN7V-42717 or GN7V-55129 or GN7V-46804 or GN7V-42579 or GN7V-53610 or GN7V-41356 or GN7V-58566 | -
UDP-glucose:hydroquinone-O-b-D-glucosyltransferase | UDP-α-D-glucose + benzene-1,4-diol → hydroquinone-O-β-D-glucopyranoside + H+ + UDP | cytosol | - | GN7V-43305 or GN7V-43422 or GN7V-45698 or GN7V-46631 or GN7V-46825 or GN7V-47207 or GN7V-49148 or GN7V-50022 or GN7V-50191 or GN7V-50910 or GN7V-51303 or GN7V-51613 or GN7V-52372 or GN7V-53773 or GN7V-54266 or GN7V-54551 or GN7V-56032 or GN7V-57958 or GN7V-60042 or GN7V-60413 or GN7V-62684 or GN7V-63997 or GN7V-64470 | -
Farnesyltransferase | 2 (2E,6E)-farnesyl diphosphate → presqualene diphosphate + diphosphate | cytosol | - | GN7V-42480 or GN7V-57575 | -
3-hydroxyacyl-CoA epimerase | (S)-3-hydroxybutanoyl-CoA → (R)-3-hydroxybutanoyl-CoA | cytosol | - | GN7V-51052 or GN7V-53868 or GN7V-60682 or GN7V-64303 or GN7V-45343 or GN7V-43795 or GN7V-41949 or GN7V-56647 | -
Acetyl-CoA:kanamycin-B N6'-acetyltransferase | acetyl-CoA + kanamycin B → CoA + N6'-acetylkanamycin-B + H+ | cytosol | - | GN7V-65179 or GN7V-67017 or GN7V-67127 | -
Acyl-CoA-oxidase_x | oxygen + propanoyl-CoA → acryloyl-CoA + hydrogen peroxide | compartment x | - | - | -
Alpha-Linolenate_ACT_x | ATP + CoA + Alpha-linolenate → AMP + alpha-Linolenoyl-CoA + diphosphate | compartment x | - | - | -
Linolenoyl-CoA_oxi_x | 8 CoA + 5 FAD + alpha-Linolenoyl-CoA + 8 NAD+ + 8 H2O → 9 acetyl-CoA + 5 FADH2 + 8 NADH + 3 H+ | compartment x | - | - | -
HYDROXYPYRUVATE-REDUCTASE-RXN | NADH + hydroxypyruvate + H+ → Glycerate + NAD+ | compartment x | - | GN7V-64068 or GN7V-45054 or GN7V-56462 or GN7V-64381 or GN7V-60593 or GN7V-42099 or GN7V-52671 or GN7V-41339 or GN7V-46541 or GN7V-60785 or GN7V-42787 or GN7V-65787 or GN7V-66173 | -
Arachidoyl-CoA_oxi_x | arachidoyl-CoA + CoA + FAD + NAD+ + H2O → acetyl-CoA + FADH2 + NADH + strcoa | compartment x | - | - | -
Stearoyl-CoA_oxi_x | CoA + FAD + NAD+ + strcoa + H2O → acetyl-CoA + FADH2 + NADH + Palmitoyl-CoA | compartment x | - | - | -
Palmityl-CoA_oxi_x | CoA + FAD + NAD+ + Palmitoyl-CoA + H2O → acetyl-CoA + FADH2 + NADH + myristoyl-CoA | compartment x | - | - | -
Tetradecanoyl-CoA_oxi_x | 6 CoA + 6 FAD + 6 NAD+ + myristoyl-CoA + 6 H2O → 7 acetyl-CoA + 6 FADH2 + 6 NADH | compartment x | - | - | -
BHBDCLOS-RXN_x | (R)-3-hydroxybutanoyl-CoA + NAD+ → acetoacetyl-CoA + NADH + H+ | compartment x | - | GN7V-51052 or GN7V-60682 or GN7V-53868 | -
Ascorbic acid peroxidase | L-ascorbate + hydrogen peroxide + H+ → L-dehydro-ascorbate + 2 H2O | compartment x | - | GN7V-59729 or GN7V-41364 | -
Beta_Oxidation_x | ATP + 8 CoA + 7 NAD+ + 7 oxygen + Palmitate + 7 H2O → 8 acetyl-CoA + AMP + 7 hydrogen peroxide + 7 NADH + diphosphate + 7 H+ | compartment x | - | - | -
NADPHoxx_tx | NADPH + 0.5 oxygen + H+ → NADP+ + H2O | compartment x | - | - | -
Lauroyl-CoA_oxi_x | 5 CoA + 5 FAD + Lauroyl-CoA + 5 NAD+ + 5 H2O → 6 acetyl-CoA + 5 FADH2 + 5 NADH | compartment x | - | - | -
Linoleoyl-CoA_oxi_x | 8 CoA + 7 FAD + linoleoyl-CoA + NADPH + 8 NAD+ + 8 H2O → 9 acetyl-CoA + 7 FADH2 + 8 NADH + NADP+ | compartment x | - | - | -
Oleoyl-CoA_oxi_x | 8 CoA + 7 FAD + 8 NAD+ + cis-octadec-9-enoyl-coa + 8 H2O → 9 acetyl-CoA + 7 FADH2 + 8 NADH + H+ | compartment x | - | - | -
Arachidate_ACT_x | arachidate + ATP + CoA → AMP + arachidoyl-CoA + diphosphate | compartment x | - | - | -
NADH 5alpha-reductase | 2 Cytochromes-B-Oxidized + NADH → 2 FERROCYTOCHROME-B5 + NAD + H+ | cytosol | - | GN7V-61832 or GN7V-45662 or GN7V-57052 or GN7V-53503 or GN7V-43598 or GN7V-49574 or GN7V-42938 or GN7V-45272 or GN7V-40892 | -
DTDPRHAMSYNTHMULTI-RXN | dTDP-β-L-rhamnose + NAD → dTDP-4-dehydro-6-deoxy-α-D-glucopyranose + NADH + H+ | cytosol | - | GN7V-50085 or GN7V-49040 or GN7V-63844 | -
Dodecanoate_ACT_x | ATP + CoA + ddca → AMP + Lauroyl-CoA + diphosphate | compartment x | - | - | -
ESTRADIOL-17-BETA-DEHYDROGENASE-RXN | 17β-estradiol + NAD → estrone + NADH + H+ | cytosol | - | GN7V-54186 or GN7V-64839 or GN7V-65549 or GN7V-65595 or GN7V-65631 or GN7V-65887 or GN7V-66235 or GN7V-66325 or GN7V-66364 or GN7V-66772 | -
FAD | FADH2 + an ubiquinone → FAD + H+ + an ubiquinol | mitochondrion | - | - | -
2-MEBUCOA-ETF-RXN_m | 2-methylbutanoyl-CoA + an oxidized electron-transfer flavoprotein + H+ → (E)-2-methylcrotonoyl-CoA + a reduced electron-transfer flavoprotein | mitochondrion | - | - | -
ETF-QO | a reduced electron-transfer flavoprotein + an ubiquinone → an oxidized electron-transfer flavoprotein + H+ + an ubiquinol | mitochondrion | - | GN7V-65935 or GN7V-43893 | -
MEPROPCOA-ETF-RXN_m | an oxidized electron-transfer flavoprotein + isobutanoyl-CoA + H+ → a reduced electron-transfer flavoprotein + methylacrylyl-CoA | mitochondrion | - | - | -
PROLINE-DEHYDROGENASE_m | an oxidized electron-transfer flavoprotein + L-proline → a reduced electron-transfer flavoprotein + (S)-1-pyrroline-5-carboxylate | mitochondrion | - | - | -
RXN-7183 | (S)-1-pyrroline-5-carboxylate + NADP + 2 H2O → L-glutamate + NADPH + H+ | mitochondrion | - | GN7V-57771 or GN7V-42487 or GN7V-50855 or GN7V-56669 or GN7V-60980 | -
H+_Ppiase | diphosphate + H+ + H2O ⇌ 2 phosphate + 2 Pumped-PROTON | mitochondrion | - | - | -
Mitochondrial ATP Synthase | 3 ADP + 3 phosphate + 10 Pumped-PROTON → 3 ATP + 7 H+ + 3 H2O | mitochondrion | - | - | -
Ascorbic acid peroxidase | L-ascorbate + hydrogen peroxide + H+ → L-dehydro-ascorbate + 2 H2O | mitochondrion | - | GN7V-59729 or GN7V-41364 | -
RXN-11213 | CoA + malonate semialdehyde + NAD+ + H2O → acetyl-CoA + hydrogen carbonate + NADH + H+ | mitochondrion | - | - | -
ACTCOA_m | Acetoacetate + acetyl-CoA ⇌ Acetoacetyl-CoA + acetate | mitochondrion | - | - | -
NADPHoxm_tx | NADPH + 0.5 O2 + H+ → NADP + H2O | mitochondrion | - | - | -
RXN-7183 | (S)-1-pyrroline-5-carboxylate + NAD+ + 2 H2O → L-glutamate + NADH + H+ | mitochondrion | - | GN7V-57771 or GN7V-42487 or GN7V-50855 or GN7V-56669 or GN7V-60980 | -
RXN0-5330 | NADH + H+ + an ubiquinone → NAD+ + an ubiquinol | mitochondrion | - | GN7V-58428 or GN7V-45650 or GN7V-63423 or GN7V-44520 or GN7V-62194 or GN7V-62049 or GN7V-43963 or GN7V-43845 or GN7V-55833 or GN7V-61933 or GN7V-42805 or GN7V-41653 or GN7V-47605 or GN7V-53288 or GN7V-64914 or GN7V-64985 or GN7V-65231 or GN7V-65255 or GN7V-65277 or GN7V-65322 or GN7V-65435 or GN7V-65471 or GN7V-66053 or GN7V-66880 | -
1.2.7.1-Pyruvic-ferredoxin-oxidoredutase_m | 2-Oxobutyrate + CoA + NAD+ → CO2 + NADH + propanoyl-CoA | mitochondrion | - | - | -
RXN0-5330 | NADPH + H+ + an ubiquinone → NADP + an ubiquinol | mitochondrion | - | GN7V-58428 or GN7V-45650 or GN7V-63423 or GN7V-44520 or GN7V-62194 or GN7V-62049 or GN7V-43963 or GN7V-43845 or GN7V-55833 or GN7V-61933 or GN7V-42805 or GN7V-41653 or GN7V-47605 or GN7V-53288 or GN7V-64914 or GN7V-64985 or GN7V-65231 or GN7V-65255 or GN7V-65277 or GN7V-65322 or GN7V-65435 or GN7V-65471 or GN7V-66053 or GN7V-66880 | -
UCP_mc | Pumped-PROTON → H+ | mitochondrion | - | - | -
FAD | FADH2 + oxygen → FAD + hydrogen peroxide + H+ | compartment x | - | - | -
D-Galactose:oxygen 6-oxidoreductase | β-D-galactose + oxygen → D-galacto-hexodialdose + hydrogen peroxide | cytosol | - | GN7V-64667 or GN7V-64957 or GN7V-65124 or GN7V-65265 or GN7V-65346 or GN7V-65472 or GN7V-65506 or GN7V-65675 or GN7V-65994 or GN7V-66346 or GN7V-66507 or GN7V-66585 or GN7V-67008 | -
GST-RXN | 1-chloro-2,4-dinitrobenzene + GSH → chloride + H+ + 2,4-dinitrophenyl-S-glutathione | cytosol | - | GN7V-61453 or GN7V-53901 | -
L-iditol:NAD+ 2-oxidoreductase | L-iditol + NAD → keto-L-sorbose + NADH + H+ | cytosol | - | GN7V-50692 or GN7V-58705 | -
LEGHEMOGLOBIN-REDUCTASE-RXN | 2 ferrileghemoglobin + NADPH → 2 ferroleghemoglobin + NADP+ + H+ | cytosol | - | GN7V-44330 or GN7V-60233 | -
LEGHEMOGLOBIN-REDUCTASE-RXN | 2 ferrileghemoglobin + NADH → 2 ferroleghemoglobin + NAD + H+ | cytosol | - | GN7V-44330 or GN7V-60233 | -
acetyl-phosphate:L-lysine 6-N-acetyltransferase | acetyl phosphate + L-lysine → N6-acetyl-L-lysine + H+ + phosphate | cytosol | - | GN7V-66625 | -
Linoleate_ACT_x | ATP + CoA + Linoleate → AMP + linoleoyl-CoA + diphosphate | compartment x | - | - | -